KB1 (AGStecher/OMM12-Resource): autoinducer AI-2 biosynthesis II (Vibrio)
Organism: Enterococcus faecalis
6 reactions and 2 genes.

1. S-Adenosyl-L-homocysteine homocysteinylribohydrolase (rxn00143_c0), EC 3.2.2.9
   H2O + S-Adenosyl-homocysteine <=> Adenine + S-Ribosylhomocysteine  (cytosol)
   Genes: QQR12820_1

2. Methylthioadenosine methylthioribohydrolase (rxn01021_c0), EC 3.2.2.9, 3.2.2.16
   H2O + 5-Methylthioadenosine <=> Adenine + 5-Methylthio-D-ribose  (cytosol)
   Genes: QQR12820_1

3. 5'-deoxyadenosine nuclosidase (rxn08013_c0), EC 3.2.2.9
   H2O + 5'-Deoxyadenosine <=> Adenine + 5'-deoxyribose  (cytosol)
   Genes: QQR12820_1

4. 5'-deoxyadenosine nuclosidase (rxn13649_c0), EC 3.2.2.9
   H2O + 5'-Deoxyadenosine <=> Adenine + 5-Deoxy-D-ribose  (cytosol)
   Genes: QQR12820_1

5. S-(5-deoxy-D-ribos-5-yl)-L-homocysteine homocysteine-lyase (rxn00955_c0), EC 4.4.1.21, 3.13.1.2
   H2O + S-Ribosylhomocysteine <=> D-Ribose + Homocysteine  (cytosol)
   Genes: QQR11914_1

6. S-ribosylhomocysteine lyase (rxn05958_c0), EC 4.4.1.21, 3.13.1.2
   S-Ribosylhomocysteine <=> Homocysteine + 4-5-dihydroxy-2-3-pentanedione  (cytosol)
   Genes: QQR11914_1

Genes: QQR12820_1, QQR11914_1